A KEGG organism pathway
Organism: Wolbachia endosymbiont of Anopheles demeilloni (Prokaryotes > Bacteria > Alphaproteobacteria > Wolbachia)
Derived from the reference map by orthology, which does not show that the pathway is active here.

Reactions:
L-Aspartate => 4-Phospho-L-aspartate. ATP + L-Aspartate <=> ADP + 4-Phospho-L-aspartate (R00480, EC 2.7.2.4). Catalysed by aspartate kinase: JSQ73_004560.
Pyruvate + L-Aspartate 4-semialdehyde => (2S,4S)-4-Hydroxy-2,3,4,5-tetrahydrodipicolinate. L-Aspartate 4-semialdehyde + Pyruvate <=> (2S,4S)-4-Hydroxy-2,3,4,5-tetrahydrodipicolinate + H2O (R10147, EC 4.3.3.7). Catalysed by 4-hydroxy-tetrahydrodipicolinate synthase: dapA (JSQ73_004200).
(2S,4S)-4-Hydroxy-2,3,4,5-tetrahydrodipicolinate => 2,3,4,5-Tetrahydrodipicolinate. 2,3,4,5-Tetrahydrodipicolinate + NAD+ + H2O <=> (2S,4S)-4-Hydroxy-2,3,4,5-tetrahydrodipicolinate + NADH + H+ (R04198, EC 1.17.1.8). Catalysed by 4-hydroxy-tetrahydrodipicolinate reductase: dapB (JSQ73_000130).
(2S,4S)-4-Hydroxy-2,3,4,5-tetrahydrodipicolinate => 2,3,4,5-Tetrahydrodipicolinate. 2,3,4,5-Tetrahydrodipicolinate + NADP+ + H2O <=> (2S,4S)-4-Hydroxy-2,3,4,5-tetrahydrodipicolinate + NADPH + H+ (R04199, EC 1.17.1.8). Catalysed by 4-hydroxy-tetrahydrodipicolinate reductase: dapB.

Other genes on the map:
JSQ73_003740: aspartate-semialdehyde dehydrogenase [K00133; EC 1.2.1.11]

Name of this pathway: Monobactam biosynthesis - Wolbachia endosymbiont of Anopheles demeilloni
KEGG pathway wep00261
Class: Metabolism > Biosynthesis of other secondary metabolites

Monobactams are beta-lactam antibiotics containing a monocyclic beta-lactam nucleus, which is structurally different from penicillin and cephalosporin core structures with another fused ring. This diagram shows biosynthesis of nocardicin A, a naturally occurring monobactam, via the pentapeptide formed by condensation of L-4-hydroxyphenylglycine (L-pHPG), L-arginine and L-serine. Other naturally occurring monobactams are also shown but the biosynthetic pathway is not yet fully characterized. Sulfazecin and other 3-aminomonobactamic acid derivatives are derived from serine or threonine, and tabtoxinine-beta-lactam is a phytotoxin. Aztreonam, a synthetic monobactam originally isolated as SQ 26,180 from Chromobacterium violaceum, is the first clinically used monobactam.
